Pathway: Carbon fixation pathways in prokaryotes - Staphylococcus aureus 502A
KEGG pathway saud00720
Organism: Staphylococcus aureus 502A (Prokaryotes > Bacteria > Bacilli > Staphylococcus)
Projected from a reference pathway through KEGG orthologs, so not all of it need apply to this organism.
Class: Metabolism > Energy metabolism

Carbon fixation is an important pathway for autotrophs living in various environments. Plants and cyanobacteria fix CO2 as organic compounds using solar energy mainly by the reductive pentose phosphate cycle (also called Calvin cycle, Calvin-Benson cycle, or Calvin-Benson-Bassham cycle). There are, at least, five additional carbon fixation pathways known to exist in autotrophic bacteria and archaea, which differ in reducing compounds, energy source, and oxygen sensitivity of enzymes. (i) The reductive citric acid cycle (Arnon-Buchanan cycle) is found in microaerophiles and anaerobes, such as green sulfur bacteria. In one complete turn of this cycle, four molecules of CO2 are fixed by the enzymes that are sensitive to oxygen, resulting in the production of one molecule of oxaloacetate, which is itself an intermediate of the cycle. (ii) The reductive acetyl-CoA pathway (Wood-Ljungdahl pathway) is found in strictly anaerobic bacteria and archaea (Proteobacteria, Planctomycetes, Spirochaetes, and Euryarchaeota), some of which are methane-forming. A bifunctional enzyme, carbon monoxide dehydrogenase/acetyl-CoA synthase, catalyzes the reactions from CO2 to CO and from CO2 to a methyl group, and then to generate acetyl-CoA. (iii) The 3-hydroxypropionate bicycle is found in some green non-sulphur bacteria of the family Chloroflexaceae. In one complete turn of this bicycle, three molecules of bicarbonate are converted into one molecule of pyruvate. In addition, this bicycle provides the secondary benefit of useful intermediates for biosynthesis: acetyl-CoA, glyoxylate, and succinyl-CoA. (iv) The hydroxypropionate-hydroxybutyrate cycle is found in aerobic Crenarchaeota, Acidianus, Metallosphaera, and Sulfolobales. Some of the intermediates and the carboxylation reactions are the same as in the 3-hydroxypropionate bicycle. One complete turn of this cycle generates two molecules of acetyl-CoA, one of which is reutilized in the the cycle and the other is removed for cell material biosynthesis. (v) The dicarboxylate-hydroxybutyrate cycle was named after its intermediates: succinate (a kind of dicarboxylate) and hydroxybutyrate. This cycle has been found only in Ignicoccus hospitals, a strictly anaerobic hyperthermophilic archaea. Recent genome study suggests that this cycle may exist in Desulfurococcales (to which Ignicoccus belongs) and Thermoproteales (a taxon close to the origin of archaea). The first half of the cycle, from acetyl-CoA to succinate-CoA, corresponds to the reductive citric acid cycle and the latter half of the cycle, from succinate-CoA to two molecules of acetyl-CoA, corresponds to the hydroxypropionate-hydroxybutyrate cycle.

Phosphate acetyltransferase-acetate kinase pathway, acetyl-CoA => acetate (module M00579, complete in this genome)
1) Acetyl-CoA <=> Acetyl phosphate. Acetyl-CoA + Orthophosphate <=> CoA + Acetyl phosphate (R00230, EC 2.3.1.8). Catalysed by phosphate acetyltransferase: eutD (CH52_02820).
2) Acetyl phosphate <=> Acetate. ATP + Acetate <=> ADP + Acetyl phosphate (R00315, EC 2.7.2.1). Catalysed by acetate kinase: CH52_10550.

Reductive citrate cycle (Arnon-Buchanan cycle) (module M00173, partly present)
1) Acetyl-CoA => Pyruvate. 2 Reduced ferredoxin + Acetyl-CoA + CO2 + 2 H+ <=> 2 Oxidized ferredoxin + Pyruvate + CoA (R01196, EC 1.2.7.11). Catalysed by 2-oxoglutarate/2-oxoacid ferredoxin oxidoreductase subunit alpha: CH52_12640; 2-oxoglutarate/2-oxoacid ferredoxin oxidoreductase subunit beta: CH52_12635.
2) Pyruvate => Phosphoenolpyruvate. Reaction R00199 or R00206. No gene is listed for this step.
3) Phosphoenolpyruvate => Oxaloacetate. Reaction R00345. No gene is listed for this step.
* Alternative to steps 2-3: Pyruvate => Oxaloacetate. ATP + Pyruvate + HCO3- <=> ADP + Orthophosphate + Oxaloacetate (R00344, EC 6.4.1.1). Catalysed by pyruvate carboxylase: CH52_00315.
4) Oxaloacetate => (S)-Malate. Reaction R00342. No gene is listed for this step.
5) (S)-Malate <=> Fumarate. (S)-Malate <=> Fumarate + H2O (R01082, EC 4.2.1.2). Catalysed by fumarate hydratase, class II: CH52_09825.
6) Fumarate <=> Succinate. Quinone + Succinate <=> Hydroquinone + Fumarate (R02164, EC 1.3.5.1). Catalysed by succinate dehydrogenase flavoprotein subunit: sdhA (CH52_13355); succinate dehydrogenase iron-sulfur subunit: sdhB (CH52_13350); succinate dehydrogenase cytochrome b subunit: CH52_13360.
7) Succinate => Succinyl-CoA. ATP + Succinate + CoA <=> ADP + Orthophosphate + Succinyl-CoA (R00405, EC 6.2.1.5). Catalysed by succinyl-CoA synthetase alpha subunit: CH52_12855; succinyl-CoA synthetase beta subunit: sucC (CH52_12860).
8) Succinyl-CoA => 2-Oxoglutarate. 2 Reduced ferredoxin + Succinyl-CoA + CO2 + 2 H+ <=> 2 Oxidized ferredoxin + 2-Oxoglutarate + CoA (R01197, EC 1.2.7.11, 1.2.7.3). Catalysed by 2-oxoglutarate/2-oxoacid ferredoxin oxidoreductase subunit alpha: CH52_12640; 2-oxoglutarate/2-oxoacid ferredoxin oxidoreductase subunit beta: CH52_12635.
9) 2-Oxoglutarate => Isocitrate. Isocitrate + NADP+ <=> 2-Oxoglutarate + CO2 + NADPH + H+ (R00267, EC 1.1.1.42). Catalysed by isocitrate dehydrogenase: CH52_10635.
10) Isocitrate => cis-Aconitate. Isocitrate <=> cis-Aconitate + H2O (R01900, EC 4.2.1.3). Catalysed by aconitate hydratase A / 2-methylisocitrate dehydratase: CH52_12315.
11) cis-Aconitate => Citrate. Citrate <=> cis-Aconitate + H2O (R01325, EC 4.2.1.3). Catalysed by aconitate hydratase A / 2-methylisocitrate dehydratase: CH52_12315.
12) Citrate => (3S)-Citryl-CoA. Reaction R01322. No gene is listed for this step.
13) (3S)-Citryl-CoA => Oxaloacetate + Acetyl-CoA. Reaction R00354. No gene is listed for this step.

Further reactions
* Acetyl-CoA => Malonyl-CoA. ATP + Acetyl-CoA + HCO3- <=> ADP + Orthophosphate + Malonyl-CoA (R00742, EC 6.4.1.2). Catalysed by acetyl-CoA carboxylase, biotin carboxylase subunit: CH52_11035, CH52_11435; acetyl-CoA carboxylase carboxyl transferase subunit alpha: CH52_10610; acetyl-CoA carboxylase carboxyl transferase subunit beta: CH52_10605; acetyl-CoA carboxylase biotin carboxyl carrier protein: CH52_11030, CH52_11430.
* Acetoacetyl-CoA => Acetyl-CoA. 2 Acetyl-CoA <=> CoA + Acetoacetyl-CoA (R00238, EC 2.3.1.9). Catalysed by acetyl-CoA C-acetyltransferase: CH52_02880, CH52_03955.
* Formate + Tetrahydrofolate => 10-Formyltetrahydrofolate. Tetrahydrofolate + Formate + ATP <=> ADP + Orthophosphate + 10-Formyltetrahydrofolate (R00943, EC 6.3.4.3). Catalysed by formate--tetrahydrofolate ligase: CH52_10445.
* 10-Formyltetrahydrofolate => 5,10-Methenyltetrahydrofolate. 5,10-Methenyltetrahydrofolate + H2O <=> 10-Formyltetrahydrofolate + H+ (R01655, EC 3.5.4.9). Catalysed by methylenetetrahydrofolate dehydrogenase (NADP+) / methenyltetrahydrofolate cyclohydrolase: CH52_00570.
* 5,10-Methenyltetrahydrofolate => 5,10-Methylenetetrahydrofolate. 5,10-Methylenetetrahydrofolate + NADP+ <=> 5,10-Methenyltetrahydrofolate + NADPH (R01220, EC 1.5.1.5). Catalysed by methylenetetrahydrofolate dehydrogenase (NADP+) / methenyltetrahydrofolate cyclohydrolase: CH52_00570.
* Acetate => Acetyl-CoA. ATP + Acetate + CoA <=> AMP + Diphosphate + Acetyl-CoA (R00235, EC 6.2.1.1). Catalysed by acetyl-CoA synthetase: CH52_05965, CH52_10440.

Compounds on the reference map, across all species
CO2; Pyruvate; Acetyl-CoA; 2-Oxoglutarate; Acetate; Oxaloacetate; Succinate; Glyoxylate; Formate; Phosphoenolpyruvate; Malonyl-CoA; Succinyl-CoA; Propanoyl-CoA; Tetrahydrofolate; Fumarate; 5,10-Methylenetetrahydrofolate; (S)-Malate; Citrate; 3-Oxopropanoate; Acetyl phosphate; Succinate semialdehyde; 10-Formyltetrahydrofolate; CO; HCO3-; Isocitrate; Acetoacetyl-CoA; cis-Aconitate; 5-Methyltetrahydrofolate; 5,10-Methenyltetrahydrofolate; (3S)-Citryl-CoA; (S)-Methylmalonyl-CoA; Crotonoyl-CoA; Propenoyl-CoA; 4-Hydroxybutanoic acid; (3S)-Citramalyl-CoA; 3-Hydroxypropanoate; (S)-3-Hydroxybutanoyl-CoA; (R)-Methylmalonyl-CoA; L-Malyl-CoA; 3-Hydroxypropionyl-CoA; L-erythro-3-Methylmalyl-CoA; 2-Methylfumaryl-CoA; 4-Hydroxybutyryl-CoA; 3-Methylfumaryl-CoA

Modules complete in this genome
* Phosphate acetyltransferase-acetate kinase pathway, acetyl-CoA => acetate (M00579)

Related pathways
* Carbon fixation by Calvin cycle
